SRR9219980.asm1 (Gibbons-Lab/2021_microbiome_course_data): Methylglyoxal Metabolism
Organism: an organism or community that the file does not name
8 reactions and 17 genes.
The model file names no subsystems; reactions are grouped by the subsystem or pathway that their identifiers have in BiGG, VMH, KEGG or MetaCyc, so a group may be only a fragment of its pathway.

1. Aminoacetone:oxygen oxidoreductase(deaminating)(flavin-containing) (AACTOOR), EC 1.4.3.21, 1.4.3.4, 1.4.3.6
   Aminoacetone + H2O + O2 => Hydrogen peroxide + Methylglyoxal + Ammonium  (cytosol)
   Rhea 28186, 28187; KEGG R02529; MetaNetX MNXR95149

2. Aldose reductase (methylglyoxal) (ALR2), EC 1.1.1.-
   H+ + Methylglyoxal + NADPH => Acetol cytosol + NADP+  (cytosol)
   Genes: k141_110_36 or k141_119_2 or k141_13_14 or k141_208_8 or k141_212_14 or k141_214_12 or k141_214_61 or k141_35_17 or k141_4_94 or k141_86_136
   Rhea 27986, 27987; KEGG R02528; MetaNetX MNXR95788

3. D-Lactaldehyde:NAD+ 1-oxidoreductase (LALDO2x), EC 1.1.1.78, 1.1.1.79
   H+ + Methylglyoxal + NADH => D-Lactaldehyde + NAD+  (cytosol)
   Genes: k141_110_36 or k141_176_33 or k141_208_8 or k141_54_50
   Rhea 24528, 24529; KEGG R02527; MetaNetX MNXR101008

4. Lacaldehyde reductase (R-propane-1,2-diol forming) (LCARR), EC 1.1.1.77
   H+ + D-Lactaldehyde + NADH <=> (R)-Propane-1,2-diol + NAD+  (cytosol)
   Genes: k141_110_36 or k141_208_8 or k141_226_20
   Rhea 23872, 23873; KEGG R03080; MetaNetX MNXR95713

5. L-Lactaldehyde:NADP+ 1-oxidoreductase (LALDO3), EC 1.1.1.283, 1.2.1.49
   H+ + Methylglyoxal + NADPH => L-Lactaldehyde + NADP+  (cytosol)
   Genes: k141_208_8
   Rhea 21748, 21749; KEGG R02260; MetaNetX MNXR101010

6. Lactoylglutathione lyase (LGTHL), EC 4.4.1.5
   Reduced glutathione + Methylglyoxal => (R)-S-Lactoylglutathione  (cytosol)
   Genes: k141_241_24 or k141_4_54
   Rhea 19069, 19070; KEGG R02530; MetaNetX MNXR100355

7. Hydroxyacylglutathione hydrolase (GLYOX), EC 3.1.2.6
   H2O + (R)-S-Lactoylglutathione => Reduced glutathione + H+ + D-Lactate  (cytosol)
   Genes: k141_40_36
   Rhea 25245, 25246; KEGG R01736; MetaNetX MNXR100353

8. Methylglyoxal synthase (MGSA), EC 4.2.3.3
   Dihydroxyacetone phosphate => Methylglyoxal + Phosphate  (cytosol)
   Genes: k141_164_19 (can also be spontaneous)
   Rhea 17937, 17938; KEGG R01016; MetaNetX MNXR101551

Genes: k141_110_36, k141_119_2, k141_13_14, k141_208_8, k141_212_14, k141_214_12, k141_214_61, k141_35_17, k141_4_94, k141_86_136, k141_40_36, k141_176_33, k141_54_50, k141_226_20, k141_241_24, k141_4_54, k141_164_19